One subsystem of SRR9275512.asm1 (Gibbons-Lab/2021_microbiome_course_data), a genome-scale metabolic model of an organism or community that the file does not name: 4 reactions and 3 genes.
The model file names no subsystems; reactions are grouped by the subsystem or pathway that their identifiers have in BiGG, VMH, KEGG or MetaCyc, so a group may be only a fragment of its pathway.

1. L-aminoadipate-semialdehyde dehydrogenase (NADH), EC 1.2.1.31
   L 2 Aminoadipate 6 semialdehyde + H2O + NAD+ -> L 2 Aminoadipate + 2 H+ + NADH  (cytosol)
   Rhea 12308, 12309; KEGG R03102; MetaNetX MNXR95158

2. 2 aminoadipate transaminase, EC 2.6.1.39
   2 Oxoadipate + L-Glutamate <-> L 2 Aminoadipate + 2-Oxoglutarate  (cytosol)
   Genes: k141_37_32 or k141_39_79
   Rhea 12601, 12602; KEGG R01939; MetaNetX MNXR95160

3. Glutaryl-CoA synthetase, EC 6.2.1.6
   ATP + CoA + Glutarate -> ADP + Glutaryl-CoA mitochondria + Phosphate  (cytosol)
   Genes: k141_43_198
   Rhea 14169, 14170; KEGG R02402; MetaNetX MNXR100212

4. Glutaryl CoAdihydrolipoamide S succinyltransferase, EC 2.3.1.61
   S-Glutaryldihydrolipoamide + CoA <-> Dihydrolipoamide + Glutaryl-CoA mitochondria  (cytosol)
   MetaNetX MNXR100213

Subsystem: Lysine metabolism